Nitrogen metabolism in Ralstonia pickettii (strain 12J)
Subsystem of Path2Models BMID000000141919, a genome-scale metabolic model of Ralstonia pickettii (strain 12J). It holds 28 reactions and 51 genes.
The model assigns no subsystems; reactions are grouped by the KEGG pathway of their KEGG reaction, so a group may be only a fragment of its pathway. Arrows are two-way because the pipeline did not curate directions.

reaction | equation | compartment | EC | gene rule | PMID
L-Glutamate:ammonia ligase (ADP-forming) | H(+) + L-glutamine zwitterion + ADP + phosphate <=> NH4(+) + ATP + L-glutamate | intracellular | 6.3.1.2 | Rpic_1086 or MetaCyc_GH94_1104_MONOMER | -
L-Glutamate:NADP+ oxidoreductase (transaminating) | H(+) + 2-oxoglutarate + L-glutamine zwitterion + NADPH <=> NADP(+) + 2 L-glutamate | intracellular | 1.4.1.13 | Rpic_3242 or Rpic_3243 or Rpic_0356 or Rpic_4838 or MetaCyc_GH94_3288_MONOMER | -
L-glutamate:NAD+ oxidoreductase (transaminating) | H(+) + NADH(2-) + 2-oxoglutarate + L-glutamine zwitterion <=> NAD(+) + 2 L-glutamate | intracellular | 1.4.1.14 | Rpic_3242 or Rpic_3243 or Rpic_0356 or Rpic_4838 or MetaCyc_GH94_3288_MONOMER | -
L-glutamate:NAD+ oxidoreductase (deaminating) | H2O + NAD(+) + L-glutamate <=> H(+) + NADH(2-) + NH4(+) + 2-oxoglutarate | intracellular | 1.4.1.2, 1.4.1.3, 1.4.1.4 | Rpic_4838 or Rpic_0356 or Rpic_3242 or Rpic_3243 or MetaCyc_GH94_4901_MONOMER | -
L-Glutamate:NADP+ oxidoreductase (deaminating) | H2O + NADP(+) + L-glutamate <=> H(+) + NH4(+) + 2-oxoglutarate + NADPH | intracellular | 1.4.1.13, 1.4.1.2, 1.4.1.3, 1.4.1.4 | Rpic_0356 or Rpic_3242 or Rpic_3243 or Rpic_4838 or MetaCyc_GH94_3288_MONOMER | -
L-glutamate:ferredoxin oxidoreductase (transaminating) | 2 H(+) + 2 reduced ferredoxin + 2-oxoglutarate + L-glutamine zwitterion <=> 2 oxidized ferredoxin + 2 L-glutamate | intracellular | 1.4.7.1 | MetaCyc_GH94_3005_MONOMER or MetaCyc_GH94_3288_MONOMER or MetaCyc_GH94_3289_MONOMER | -
nitrite:ferredoxin oxidoreductase | nitrite + 2 oxidized ferredoxin + H2O <=> 2 reduced ferredoxin + nitrate | intracellular | 1.7.7.2 | Rpic_2517 or Rpic_2518 or Rpic_2519 or Rpic_2520 or Rpic_2844 or Rpic_2845 or Rpic_4167 or Rpic_4669 or Rpic_4670 or Rpic_4671 or Rpic_4672 or MetaCyc_GH94_4732_MONOMER or MetaCyc_GH94_4733_MONOMER or MetaCyc_GH94_2555_MONOMER or MetaCyc_GH94_2556_MONOMER or MetaCyc_GH94_2881_MONOMER or MetaCyc_GH94_2883_MONOMER | -
Ammonia:ferredoxin oxidoreductase | 7 H(+) + nitrite + 6 reduced ferredoxin <=> NH4(+) + 6 oxidized ferredoxin + 2 H2O | intracellular | 1.7.7.1 | Rpic_4164 or Rpic_4165 or Rpic_4166 | -
NIRBD-RXN.c | 5 H(+) + 3 NADH(2-) + nitrite <=> NH4(+) + 2 H2O + 3 NAD(+) | intracellular | 1.6.6.-, 1.7.1.4 | Rpic_4164 or Rpic_4165 or Rpic_4166 | -
nitrite:NAD+ oxidoreductase | H(+) + NADH(2-) + nitrate <=> nitrite + H2O + NAD(+) | intracellular | 1.17.3.2, 1.7.1.1, 1.7.1.2 | Rpic_2517 or Rpic_2518 or Rpic_2519 or Rpic_2520 or Rpic_2844 or Rpic_2845 or Rpic_4167 or Rpic_4669 or Rpic_4670 or Rpic_4671 or Rpic_4672 or MetaCyc_GH94_4732_MONOMER or MetaCyc_GH94_4733_MONOMER or MetaCyc_GH94_2555_MONOMER or MetaCyc_GH94_2556_MONOMER or MetaCyc_GH94_2881_MONOMER or MetaCyc_GH94_2883_MONOMER | -
nitrous-oxide:NAD+ oxidoreductase | H2O + dinitrogen oxide + NAD(+) <=> H(+) + NADH(2-) + 2 nitric oxide | intracellular | 1.7.1.14, 1.7.2.5, 1.7.99.7 | Rpic_4013 | -
nitric-oxide:ferricytochrome-c oxidoreductase | H2O + nitric oxide + ferricytochrome c <=> H(+) + nitrite + ferrocytochrome c | intracellular | 1.7.2.1 | Rpic_4015 | -
nitrogen:ferricytochrome-c oxidoreductase (N2O-forming) | H2O + 2 ferricytochrome c + dinitrogen <=> 2 H(+) + 2 ferrocytochrome c + dinitrogen oxide | intracellular | 1.7.2.4 | Rpic_4059 | -
nitrous-oxide:ferricytochrome-c oxidoreductase | H2O + 2 ferricytochrome c + dinitrogen oxide <=> 2 H(+) + 2 nitric oxide + 2 ferrocytochrome c | intracellular | 1.7.2.5 | Rpic_4013 | -
ammonia:ferricytochrome-c oxidoreductase | 6 H(+) + nitrite + 6 ferrocytochrome c <=> NH4(+) + 2 H2O + 6 ferricytochrome c | intracellular | 1.7.2.2 | Rpic_4164 or Rpic_4165 or Rpic_4166 | -
Nitrite reductase (NAD(P)H) | 5 H(+) + nitrite + 3 NADPH <=> NH4(+) + 2 H2O + 3 NADP(+) | intracellular | 1.7.1.4 | Rpic_4164 or Rpic_4165 or Rpic_4166 or MetaCyc_GH94_4222_MONOMER or MetaCyc_GH94_4223_MONOMER | -
nitrite:NADP+ oxidoreductase | H(+) + nitrate + NADPH <=> nitrite + H2O + NADP(+) | intracellular | 1.7.1.1, 1.7.1.2, 1.7.1.3 | Rpic_2517 or Rpic_2518 or Rpic_2519 or Rpic_2520 or Rpic_2844 or Rpic_2845 or Rpic_4167 or Rpic_4669 or Rpic_4670 or Rpic_4671 or Rpic_4672 or MetaCyc_GH94_4732_MONOMER or MetaCyc_GH94_4733_MONOMER or MetaCyc_GH94_2555_MONOMER or MetaCyc_GH94_2556_MONOMER or MetaCyc_GH94_2881_MONOMER or MetaCyc_GH94_2883_MONOMER | -
nitrous-oxide:NADP+ oxidoreductase | H2O + NADP(+) + dinitrogen oxide <=> H(+) + 2 nitric oxide + NADPH | intracellular | 1.7.1.14, 1.7.2.5 | Rpic_4013 or MetaCyc_GH94_4071_MONOMER | -
nitric-oxide:oxidized azurin oxidoreductase | H2O + nitric oxide + an oxidized azurin <=> H(+) + nitrite + a reduced azurin | intracellular | 1.7.2.1 | Rpic_4015 | -
nitrite:acceptor oxidoreductase | nitrite + H2O + an oxidized electron acceptor <=> nitrate + AH2 | intracellular | 1.7.99.4 | Rpic_2517 or Rpic_2518 or Rpic_2519 or Rpic_2520 or Rpic_2844 or Rpic_2845 or Rpic_4167 or Rpic_4669 or Rpic_4670 or Rpic_4671 or Rpic_4672 or MetaCyc_GH94_4732_MONOMER or MetaCyc_GH94_4733_MONOMER or MetaCyc_GH94_2555_MONOMER or MetaCyc_GH94_2556_MONOMER or MetaCyc_GH94_2881_MONOMER or MetaCyc_GH94_2883_MONOMER or MetaCyc_GH94_2553_MONOMER or MetaCyc_GH94_4225_MONOMER or MetaCyc_GH94_4735_MONOMER | -
ethylnitronate:oxygen 2-oxidoreductase (nitrite-forming) | H(+) + nitrite + H2O + flavin mononucleotide + acetaldehyde <=> FMNH2 + nitroethane + dioxygen | intracellular | 1.13.12.16 | Rpic_0096 or Rpic_3641 or Rpic_4822 | -
R09808 | dinitrogen oxide + dinitrogen <=> hydrogen azide + nitric oxide | intracellular | 1.7.1.14 | Rpic_4013 | -
R09809 | H2O + dinitrogen oxide <=> NH4(+) + nitric oxide | intracellular | 1.7.1.14 | Rpic_4013 | -
Nitrile aminohydrolase | 2 H2O + a nitrile <=> NH4(+) + fatty acid anion | intracellular | 3.5.5.1, 3.5.5.2, 3.5.5.5, 3.5.5.7 | Rpic_2895 or MetaCyc_GH94_2934_MONOMER | -
carbamate hydro-lyase | 2 H(+) + carbamate <=> CO(2) + NH4(+) | intracellular | 3.5.1.110, 4.2.1.104 | - | -
carbonate hydro-lyase (carbon-dioxide-forming) | H(+) + bicarbonate <=> CO(2) + H2O | intracellular | 1.6.5.4, 4.2.1.1 | Rpic_0127 or MetaCyc_GH94_126_MONOMER or MetaCyc_GH94_3534_MONOMER or MetaCyc_GH94_4914_MONOMER | -
Cyanate C-N-lyase | H(+) + CO(2) + carbamate <=> H(+) + isocyanic acid + bicarbonate | intracellular | 4.2.1.104 | Rpic_4911 | -
Carbon-dioxide:ammonia ligase (ADP-forming,carbamate-phosphorylating) | 3 H(+) + carbamoyl phosphate(2-) + 2 ADP + phosphate <=> CO(2) + NH4(+) + H2O + 2 ATP | intracellular | 6.3.4.16 | MetaCyc_GH94_2062_MONOMER or MetaCyc_GH94_2064_MONOMER | -

Genes: Rpic_3242, Rpic_3243, Rpic_0356, Rpic_4838, MetaCyc_GH94_3288_MONOMER, MetaCyc_GH94_4901_MONOMER, Rpic_1086, MetaCyc_GH94_1104_MONOMER, Rpic_2517, Rpic_2518, Rpic_2519, Rpic_2520, Rpic_2844, Rpic_2845, Rpic_4167, Rpic_4669, Rpic_4670, Rpic_4671, Rpic_4672, MetaCyc_GH94_4732_MONOMER, MetaCyc_GH94_4733_MONOMER, MetaCyc_GH94_2555_MONOMER, MetaCyc_GH94_2556_MONOMER, MetaCyc_GH94_2881_MONOMER, MetaCyc_GH94_2883_MONOMER, MetaCyc_GH94_2553_MONOMER, MetaCyc_GH94_4225_MONOMER, MetaCyc_GH94_4735_MONOMER, Rpic_0096, Rpic_3641, Rpic_4822, Rpic_4164, Rpic_4165, Rpic_4166, MetaCyc_GH94_4222_MONOMER, MetaCyc_GH94_4223_MONOMER, Rpic_4015, Rpic_4059, Rpic_2895, MetaCyc_GH94_2934_MONOMER, Rpic_0127, MetaCyc_GH94_126_MONOMER, MetaCyc_GH94_3534_MONOMER, MetaCyc_GH94_4914_MONOMER, Rpic_4911, Rpic_4013, MetaCyc_GH94_4071_MONOMER, MetaCyc_GH94_3005_MONOMER, MetaCyc_GH94_3289_MONOMER, MetaCyc_GH94_2062_MONOMER, MetaCyc_GH94_2064_MONOMER